One subsystem of The Consensus Genome-Scale Metabolic Model of Yeast (vttresearch/Comp2GPR), a genome-scale metabolic model of Saccharomyces cerevisiae S288C: 20 reactions and 10 genes.

1. citrate to cis-aconitate(3-), cytoplasmic, EC 4.2.1.3
   citrate <=> cis-aconitate + H2O  (cytoplasm)
   Genes: ACO1
   Evidence: PMID 15975908

2. cis-aconitate(3-) to isocitrate, EC 4.2.1.3
   cis-aconitate + H2O <=> isocitrate  (cytoplasm)
   Genes: ACO1
   Evidence: PMID 15975908

3. isocitrate dehydrogenase (NADP), EC 1.1.1.42
   isocitrate + NADP(+) <=> 2-oxoglutarate + CO2 + NADPH  (cytoplasm)
   Evidence: PMID 9175438

4. fumarase, cytoplasmic, EC 4.2.1.2
   fumarate + H2O <=> (S)-malate  (cytoplasm)
   Genes: FUM1
   Evidence: PMID 11585823, 20231875

5. malate dehydrogenase, cytoplasmic, EC 1.1.1.37
   (S)-malate + NAD <=> H+ + NADH + oxaloacetate  (cytoplasm)
   Evidence: PMID 11914276

6. isocitrate dehydrogenase (NADP+), peroxisomal, EC 1.1.1.42
   isocitrate + NADP(+) => 2-oxoglutarate + CO2 + NADPH  (peroxisome)
   Evidence: PMID 9175438

7. malate dehydrogenase, peroxisomal, EC 1.1.1.37
   (S)-malate + NAD <=> H+ + NADH + oxaloacetate  (peroxisome)
   Evidence: PMID 9175438

8. citrate synthase, peroxisomal, EC 2.3.3.16
   acetyl-CoA + H2O + oxaloacetate => citrate + CoA + H+  (peroxisome)
   Genes: CIT2
   Evidence: PMID 10587442

9. cis-aconitate(3-) to isocitrate, EC 4.2.1.3
   cis-aconitate + H2O <=> isocitrate  (mitochondrion)
   Genes: ACO1
   Evidence: PMID 21623372

10. isocitrate dehydrogenase (NAD+), EC 1.1.1.41
   isocitrate + NAD => 2-oxoglutarate + CO2 + NADH  (mitochondrion)
   Evidence: PMID 1644826

11. oxoglutarate dehydrogenase (lipoamide), EC 1.2.4.2, 1.8.1.4, 2.3.1.61
   2-oxoglutarate + H+ + lipoamide => CO2 + S(8)-succinyldihydrolipoamide  (mitochondrion)
   Evidence: PMID 10224250

12. oxoglutarate dehydrogenase (dihydrolipoamide S-succinyltransferase), EC 1.2.4.2, 1.8.1.4, 2.3.1.61
   CoA + S(8)-succinyldihydrolipoamide => dihydrolipoamide + succinyl-CoA  (mitochondrion)
   Evidence: PMID 2178788

13. succinate-CoA ligase (ADP-forming), EC 6.2.1.5
   ADP + phosphate + succinyl-CoA => ATP + CoA + succinate  (mitochondrion)
   Genes: LSC2 and LSC1
   Evidence: PMID 9874242

14. fumarate reductase, EC 1.3.1.6
   FADH2 + fumarate <=> FAD + H+ + succinate  (mitochondrion)
   Evidence: PMID 22672422, 8946166, 9587404
   Note: model.S(606,350) curated (PR #222)

15. succinate dehydrogenase (ubiquinone-6), EC 1.3.5.1
   succinate + ubiquinone-6 <=> fumarate + ubiquinol-6  (mitochondrion)
   Genes: SDH2 and SDH1 and SDH9
   Evidence: PMID 9929002

16. fumarase, EC 4.2.1.2
   fumarate + H2O <=> (S)-malate  (mitochondrion)
   Genes: FUM1
   Evidence: PMID 9627400

17. malate dehydrogenase, EC 1.1.1.37
   (S)-malate + NAD <=> H+ + NADH + oxaloacetate  (mitochondrion)
   Evidence: PMID 9175438

18. citrate synthase, EC 2.3.3.1
   acetyl-CoA + H2O + oxaloacetate => citrate + CoA + H+  (mitochondrion)
   Genes: CIT1 or CIT3 or CIT2
   Evidence: PMID 9140965

19. citrate to cis-aconitate(3-), EC 4.2.1.3
   citrate <=> cis-aconitate + H2O  (mitochondrion)
   Genes: ACO1
   Evidence: PMID 21623372

20. isocitrate dehydrogenase, EC 1.1.1.42
   isocitrate + NADP(+) => 2-oxoglutarate + CO2 + NADPH  (mitochondrion)
   Evidence: PMID 1989987, 8099357

Subsystem: Citrate cycle (TCA cycle)